Cardiolipin Biosynthesis CL(18:0/18:1(11Z)/18:1(11Z)/20:4(5Z,8Z,11Z,14Z)) (SMP0028116, PW028993)

Organism: Homo sapiens
Category: Metabolic

Summary:
Cardiolipin (CL) is an important component of the inner mitochondrial membrane where it constitutes about 20% of the total lipid composition. It is essential for the optimal function of numerous enzymes that are involved in mitochondrial energy metabolism. (Wikipedia) Cardiolipin biosynthesis occurs mainly in the mitochondria, but there also exists an alternative synthesis route for CDP-diacylglycerol that takes place in the endoplasmic reticulum. This second route may supplement this pathway. All membrane-localized enzymes are coloured dark green in the image. First, dihydroxyacetone phosphate (or glycerone phosphate) from glycolysis is used by the cytosolic enzyme glycerol-3-phosphate dehydrogenase [NAD(+)] to synthesize sn-glycerol 3-phosphate. Second, the mitochondrial outer membrane enzyme glycerol-3-phosphate acyltransferase esterifies an acyl-group to the sn-1 position of sn-glycerol 3-phosphate to form 1-acyl-sn-glycerol 3-phosphate (lysophosphatidic acid or LPA). Third, the enzyme 1-acyl-sn-glycerol-3-phosphate acyltransferase converts LPA into phosphatidic acid (PA or 1,2-diacyl-sn-glycerol 3-phosphate) by esterifying an acyl-group to the sn-2 position of the glycerol backbone. PA is then transferred to the inner mitochondrial membrane to continue cardiolipin synthesis. Fourth, magnesium-dependent phosphatidate cytidylyltransferase catalyzes the conversion of PA into CDP-diacylglycerol. Fifth, CDP-diacylglycerol--glycerol-3-phosphate 3-phosphatidyltransferase synthesizes phosphatidylglycerophosphate (PGP). Sixth, phosphatidylglycerophosphatase and protein-tyrosine phosphatase dephosphorylates PGP to form phosphatidylglycerol (PG). Last, cardiolipin synthase catalyzes the synthesis of cardiolipin by transferring a phosphatidyl group from a second CDP-diacylglycerol to PG. It requires a divalent metal cation cofactor.

Proteins:
Phosphatidate cytidylyltransferase 2 (CDS2, O95674); Cardiolipin synthase (CRLS1, Q9UJA2); CDP-diacylglycerol--glycerol-3-phosphate 3-phosphatidyltransferase, mitochondrial (PGS1, Q32NB8); Glycerol-3-phosphate acyltransferase 1, mitochondrial (GPAM, Q9HCL2); Glycerol-3-phosphate dehydrogenase [NAD(+)], cytoplasmic (GPD1, P21695); Phosphatidylglycerophosphatase and protein-tyrosine phosphatase 1 (PTPMT1, Q8WUK0); 1-acyl-sn-glycerol-3-phosphate acyltransferase epsilon (AGPAT5, Q9NUQ2)

Metabolites:
CDP-DG(18:0/18:1(11Z)); CDP-DG(18:1(11Z)/20:4(5Z,8Z,11Z,14Z)); CL(18:0/18:1(11Z)/18:1(11Z)/20:4(5Z,8Z,11Z,14Z)); Coenzyme A; Cytidine monophosphate; Cytidine triphosphate; Dihydroxyacetone phosphate; Glycerol 3-phosphate; Hydrogen Ion; LPA(18:0/0:0); NAD; NADH; PA(18:0/18:1(11Z)); PG(18:0/18:1(11Z)); PGP(18:0/18:1(11Z)); Phosphate; Pyrophosphate; Stearoyl-CoA; Water; cis-Vaccenoyl-CoA

Reactions and transport:
1. NADH + Dihydroxyacetone phosphate + Hydrogen Ion => NAD + Glycerol 3-phosphate; catalyst: Glycerol-3-phosphate dehydrogenase [NAD(+)], cytoplasmic (GPD1)
2. Stearoyl-CoA + Glycerol 3-phosphate => Coenzyme A + LPA(18:0/0:0); catalyst: Glycerol-3-phosphate acyltransferase 1, mitochondrial (GPAM)
3. LPA(18:0/0:0) + cis-Vaccenoyl-CoA => Coenzyme A + PA(18:0/18:1(11Z)); catalyst: 1-acyl-sn-glycerol-3-phosphate acyltransferase epsilon (AGPAT5)
4. Cytidine triphosphate + PA(18:0/18:1(11Z)) => CDP-DG(18:0/18:1(11Z)) + Pyrophosphate; catalyst: Phosphatidate cytidylyltransferase 2 (CDS2); EC 2.7.7.41
5. CDP-DG(18:0/18:1(11Z)) + Glycerol 3-phosphate => Cytidine monophosphate + PGP(18:0/18:1(11Z)); catalyst: CDP-diacylglycerol--glycerol-3-phosphate 3-phosphatidyltransferase, mitochondrial (PGS1); EC 2.7.8.5
6. Water + PGP(18:0/18:1(11Z)) => PG(18:0/18:1(11Z)) + Phosphate; catalyst: Phosphatidylglycerophosphatase and protein-tyrosine phosphatase 1 (PTPMT1)
7. PG(18:0/18:1(11Z)) + CDP-DG(18:1(11Z)/20:4(5Z,8Z,11Z,14Z)) => Cytidine monophosphate + CL(18:0/18:1(11Z)/18:1(11Z)/20:4(5Z,8Z,11Z,14Z)); catalyst: Cardiolipin synthase (CRLS1)

Linked pathways:
Glycolysis via Dihydroxyacetone phosphate

References:
PMID 16678169, PMID 21173190, PMID 22409430, PMID 18238778, PMID 16460752, PMID 24549054, PMID 7772607, PMID 14702039, PMID 17974005